Pantothenate and CoA biosynthesis in Cupriavidus metallidurans CH34
Subsystem of KBase model GCF_000196015.1, a genome-scale metabolic model of Cupriavidus metallidurans CH34. It holds 11 reactions and 11 genes.
The model file names no subsystems; reactions are grouped by the subsystem or pathway that their identifiers have in BiGG, VMH, KEGG or MetaCyc, so a group may be only a fragment of its pathway.

1. CoA:apo-[acyl-carrier-protein] pantetheinephosphotransferase, EC 2.7.8.-, 2.7.8.7
   CoA + apo-ACP ⇌ Adenosine 3-5-bisphosphate + ACP  (cytosol)
   Genes: RMET_RS12110

2. ATP:pantothenate 4'-phosphotransferase, EC 2.7.1.33
   ATP + PAN ⇌ ADP + H+ + 4-phosphopantothenate  (cytosol)
   Genes: RMET_RS00385

3. (R)-4'-Phosphopantothenate:L-cysteine ligase, EC 6.3.2.5
   CTP + L-Cysteine + 4-phosphopantothenate → PPi + CMP + 2 H+ + (R)-4'-Phosphopantothenoyl-L-cysteine  (cytosol)
   Genes: RMET_RS14470

4. N-[(R)-4'-Phosphopantothenoyl]-L-cysteine carboxy-lyase, EC 4.1.1.36
   H+ + (R)-4'-Phosphopantothenoyl-L-cysteine → CO2 + Phosphopantetheine  (cytosol)
   Genes: RMET_RS14470

5. ATP:pantetheine-4'-phosphate adenylyltransferase, EC 2.7.7.3
   ATP + Phosphopantetheine ⇌ PPi + Dephospho-CoA  (cytosol)
   Genes: RMET_RS01450

6. ATP:dephospho-CoA 3'-phosphotransferase, EC 2.7.1.24
   ATP + Dephospho-CoA → ADP + CoA + H+  (cytosol)
   Genes: RMET_RS15580

7. (R)-4'-Phosphopantothenate:L-cysteine ligase, EC 6.3.2.5, 6.3.2.51
   ATP + L-Cysteine + 4-phosphopantothenate → PPi + AMP + 2 H+ + (R)-4'-Phosphopantothenoyl-L-cysteine  (cytosol)
   Genes: RMET_RS14470

8. (R)-Pantoate:NADP+ 2-oxidoreductase, EC 1.1.1.169
   NADP + Pantoate ⇌ NADPH + H+ + 2-Dehydropantoate  (cytosol)
   Genes: RMET_RS04600 or (RMET_RS29420 and RMET_RS22450)

9. 5,10-Methylenetetrahydrofolate:3-methyl-2-oxobutanoate hydroxymethyltransferase, EC 2.1.2.11
   H2O + 3-Methyl-2-oxobutanoate + 5-10-Methylenetetrahydrofolate ⇌ Tetrahydrofolate + 2-Dehydropantoate  (cytosol)
   Genes: RMET_RS14620

10. 2,3-Dihydroxy-3-methylbutanoate:NADP+ oxidoreductase (isomerizing), EC 1.1.1.86
   NADPH + H+ + ALCTT ⇌ NADP + 2,3-Dihydroxy-isovalerate  (cytosol)
   Genes: RMET_RS04600

11. 2,3-Dihydroxy-3-methylbutanoate hydro-lyase, EC 4.2.1.9
   2,3-Dihydroxy-isovalerate → H2O + 3-Methyl-2-oxobutanoate  (cytosol)
   Genes: RMET_RS14070 and RMET_RS23610